Cardiolipin Biosynthesis CL(20:3(11Z,14Z,17Z)/20:4(5Z,8Z,11Z,14Z)/20:5(5Z,8Z,11Z,14Z,17Z)/16:1(9Z)) (SMP0250436)

Organism: Homo sapiens
Category: Metabolite Pathway / Metabolic

Description
Cardiolipin (CL) is an important component of the inner mitochondrial membrane where it constitutes about 20% of the total lipid composition. It is essential for the optimal function of numerous enzymes that are involved in mitochondrial energy metabolism (Wikipedia). Cardiolipin biosynthesis occurs mainly in the mitochondria, but there also exists an alternative synthesis route for CDP-diacylglycerol that takes place in the endoplasmic reticulum. This second route may supplement this pathway. All membrane-localized enzymes are coloured dark green in the image. First, dihydroxyacetone phosphate (or glycerone phosphate) from glycolysis is used by the cytosolic enzyme glycerol-3-phosphate dehydrogenase [NAD(+)] to synthesize sn-glycerol 3-phosphate. Second, the mitochondrial outer membrane enzyme glycerol-3-phosphate acyltransferase esterifies an acyl-group to the sn-1 position of sn-glycerol 3-phosphate to form 1-acyl-sn-glycerol 3-phosphate (lysophosphatidic acid or LPA). Third, the enzyme 1-acyl-sn-glycerol-3-phosphate acyltransferase converts LPA into phosphatidic acid (PA or 1,2-diacyl-sn-glycerol 3-phosphate) by esterifying an acyl-group to the sn-2 position of the glycerol backbone. PA is then transferred to the inner mitochondrial membrane to continue cardiolipin synthesis. Fourth, magnesium-dependent phosphatidate cytidylyltransferase catalyzes the conversion of PA into CDP-diacylglycerol. Fifth, CDP-diacylglycerol--glycerol-3-phosphate 3-phosphatidyltransferase synthesizes phosphatidylglycerophosphate (PGP). Sixth, phosphatidylglycerophosphatase and protein-tyrosine phosphatase dephosphorylates PGP to form phosphatidylglycerol (PG). Last, cardiolipin synthase catalyzes the synthesis of cardiolipin by transferring a phosphatidyl group from a second CDP-diacylglycerol to PG. It requires a divalent metal cation cofactor.

Proteins
Glycerol-3-phosphate dehydrogenase [NAD(+)], cytoplasmic (GPD1, P21695); 1-Acyl-sn-glycerol-3-phosphate acyltransferase epsilon (AGPAT5, Q9NUQ2); Phosphatidate cytidylyltransferase 2 (CDS2, O95674); CDP-diacylglycerol--glycerol-3-phosphate 3-phosphatidyltransferase, mitochondrial (PGS1, Q32NB8); Phosphatidylglycerophosphatase and protein-tyrosine phosphatase 1 (PTPMT1, Q8WUK0); Cardiolipin synthase (CRLS1, Q9UJA2); Glycerol-3-phosphate acyltransferase

Genes in the diagram
GPAM

Metabolites
Arachidonyl-CoA; Coenzyme A; Cytidine monophosphate; Cytidine triphosphate; Dihydroxyacetone phosphate; Eicosatrienoyl-CoA; Glycerol 3-phosphate; Hydrogen Ion; NAD; NADH; PG(16:0/16:0); Phosphate; Pyrophosphate; Water

Reactions among these elements
1. Dihydroxyacetone phosphate + NADH => Glycerol 3-phosphate + NAD; enzyme: Glycerol-3-phosphate dehydrogenase [NAD(+)], cytoplasmic (GPD1)

References
PMID 16678169, PMID 21173190, PMID 22409430, PMID 18238778, PMID 24549054, PMID 7772607, PMID 14702039, PMID 17974005